# Cardiolipin Biosynthesis CL(i-13:0/a-15:0/a-25:0/i-18:0) (SMP0055688, PW056605)

Organism: Homo sapiens
Category: Disease

## Description
Cardiolipin (CL) is an important component of the inner mitochondrial membrane where it constitutes about 20% of the total lipid composition. It is essential for the optimal function of numerous enzymes that are involved in mitochondrial energy metabolism. (Wikipedia) Cardiolipin biosynthesis occurs mainly in the mitochondria, but there also exists an alternative synthesis route for CDP-diacylglycerol that takes place in the endoplasmic reticulum. This second route may supplement this pathway. All membrane-localized enzymes are coloured dark green in the image. First, dihydroxyacetone phosphate (or glycerone phosphate) from glycolysis is used by the cytosolic enzyme glycerol-3-phosphate dehydrogenase [NAD(+)] to synthesize sn-glycerol 3-phosphate. Second, the mitochondrial outer membrane enzyme glycerol-3-phosphate acyltransferase esterifies an acyl-group to the sn-1 position of sn-glycerol 3-phosphate to form 1-acyl-sn-glycerol 3-phosphate (lysophosphatidic acid or LPA). Third, the enzyme 1-acyl-sn-glycerol-3-phosphate acyltransferase converts LPA into phosphatidic acid (PA or 1,2-diacyl-sn-glycerol 3-phosphate) by esterifying an acyl-group to the sn-2 position of the glycerol backbone. PA is then transferred to the inner mitochondrial membrane to continue cardiolipin synthesis. Fourth, magnesium-dependent phosphatidate cytidylyltransferase catalyzes the conversion of PA into CDP-diacylglycerol. Fifth, CDP-diacylglycerol--glycerol-3-phosphate 3-phosphatidyltransferase synthesizes phosphatidylglycerophosphate (PGP). Sixth, phosphatidylglycerophosphatase and protein-tyrosine phosphatase dephosphorylates PGP to form phosphatidylglycerol (PG). Last, cardiolipin synthase catalyzes the synthesis of cardiolipin by transferring a phosphatidyl group from a second CDP-diacylglycerol to PG. It requires a divalent metal cation cofactor. Newly synthesized cardiolipins undergo remodeling, a process carried out by the enzyme tafazzin. A mutated tafazzin gene disrupts this post-synthetic remodeling and causes Barth syndrome (BTHS), an X-linked human disease (PMID: 16973164). BTHS patients seem to lack acyl specificity and consequently, many potential cardiolipin species can exist (PMID: 16226238).

## Proteins
Phosphatidate cytidylyltransferase 2 (CDS2, O95674); Cardiolipin synthase (CRLS1, Q9UJA2); CDP-diacylglycerol--glycerol-3-phosphate 3-phosphatidyltransferase, mitochondrial (PGS1, Q32NB8); Glycerol-3-phosphate acyltransferase 1, mitochondrial (GPAM, Q9HCL2); Glycerol-3-phosphate dehydrogenase [NAD(+)], cytoplasmic (GPD1, P21695); Phosphatidylglycerophosphatase and protein-tyrosine phosphatase 1 (PTPMT1, Q8WUK0); 1-acyl-sn-glycerol-3-phosphate acyltransferase epsilon (AGPAT5, Q9NUQ2)

## Metabolites
Anteisopentadecanoyl-CoA; CDP-DG(a-25:0/i-18:0); CDP-DG(i-13:0/a-15:0); CL(i-13:0/a-15:0/a-25:0/i-18:0); Coenzyme A; Cytidine monophosphate; Cytidine triphosphate; Dihydroxyacetone phosphate; Glycerol 3-phosphate; Hydrogen Ion; Isotridecanoyl-CoA; LPA(i-13:0/0:0); NAD; NADH; PA(i-13:0/a-15:0); PG(i-13:0/a-15:0); PGP(i-13:0/a-15:0); Phosphate; Pyrophosphate; Water

## Steps
1. NADH + Dihydroxyacetone phosphate + Hydrogen Ion => NAD + Glycerol 3-phosphate; enzyme: Glycerol-3-phosphate dehydrogenase [NAD(+)], cytoplasmic (GPD1)
2. Isotridecanoyl-CoA + Glycerol 3-phosphate => Coenzyme A + LPA(i-13:0/0:0); enzyme: Glycerol-3-phosphate acyltransferase 1, mitochondrial (GPAM)
3. LPA(i-13:0/0:0) + Anteisopentadecanoyl-CoA => Coenzyme A + PA(i-13:0/a-15:0); enzyme: 1-acyl-sn-glycerol-3-phosphate acyltransferase epsilon (AGPAT5)
4. Cytidine triphosphate + PA(i-13:0/a-15:0) => CDP-DG(i-13:0/a-15:0) + Pyrophosphate; enzyme: Phosphatidate cytidylyltransferase 2 (CDS2); EC 2.7.7.41
5. CDP-DG(i-13:0/a-15:0) + Glycerol 3-phosphate => PGP(i-13:0/a-15:0) + Cytidine monophosphate; enzyme: CDP-diacylglycerol--glycerol-3-phosphate 3-phosphatidyltransferase, mitochondrial (PGS1); EC 2.7.8.5
6. PGP(i-13:0/a-15:0) + Water => PG(i-13:0/a-15:0) + Phosphate; enzyme: Phosphatidylglycerophosphatase and protein-tyrosine phosphatase 1 (PTPMT1)
7. PG(i-13:0/a-15:0) + CDP-DG(a-25:0/i-18:0) => Cytidine monophosphate + CL(i-13:0/a-15:0/a-25:0/i-18:0); enzyme: Cardiolipin synthase (CRLS1)

## Linked pathways
Glycolysis via Dihydroxyacetone phosphate

## References
PMID 16678169, PMID 21173190, PMID 22409430, PMID 18238778, PMID 16460752, PMID 24549054, PMID 7772607, PMID 14702039, PMID 17974005